Propanoate metabolism in Acinetobacter baumannii strain 470.3357
Subsystem of iCN718 strain model 470.3357, a genome-scale metabolic model of Acinetobacter baumannii strain 470.3357. It holds 10 reactions and 23 genes.

1. 3-Hydroxypropionyl-CoA hydro-lyase (HPHL), EC 4.2.1.116, 4.2.1.17
   3-Hydroxypropionyl-CoA <=> H2O + Propenoyl-CoA  (cytosol)
   Genes: ABAYE0482 or ABAYE0915 or ABAYE2065 or ABAYE2290 or ABAYE2304 or ABAYE2311 or ABAYE2369 or ABAYE2370 or ABAYE2852 or ABAYE3186 or ABAYE3763 or ABAYE3764 or ABAYE3470

2. PPDH
   FAD + Propanoyl-CoA <=> FADH2 + Propenoyl-CoA  (cytosol)
   Genes: ABAYE1296 or ABAYE3768

3. FACT
   2-Oxobutanoate + CoA <=> Formate + 2 Propanoyl-CoA  (cytosol)

4. Phosphate acetyltransferase (PTA2), EC 2.3.1.222, 2.3.1.8
   Phosphate + Propanoyl-CoA <=> CoA + Propanoyl phosphate  (cytosol)
   Genes: ABAYE1138 or ABAYE3283

5. Propionate kinase (PPAKr), EC 2.7.2.15
   ADP C10H12N5O10P2 + Propanoyl phosphate <=> ATP C10H12N5O13P3 + Propionate (n-C3:0)  (cytosol)
   Genes: ABAYE3282

6. APAT_1
   ATP C10H12N5O13P3 + Propionate (n-C3:0) <=> Propionyladenylate + Diphosphate  (cytosol)
   Genes: ABAYE0179 or ABAYE1413 or ABAYE3766

7. PACPT_1
   CoA + Propionyladenylate <=> AMP C10H12N5O7P + H+ + Propanoyl-CoA  (cytosol)
   Genes: ABAYE0179 or ABAYE1413 or ABAYE3766

8. 2-methylcitrate synthase (MCITS), EC 2.3.3.5
   H2O + Oxaloacetate + Propanoyl-CoA => 2-Methylcitrate + CoA + H+  (cytosol)
   Genes: ABAYE3792

9. Propionyl-CoA carboxylase (PPCOAC), EC 6.4.1.3
   ATP C10H12N5O13P3 + Bicarbonate + Propanoyl-CoA <=> ADP C10H12N5O10P2 + H+ + (S)-Methylmalonyl-CoA + Phosphate  (cytosol)
   Genes: ABAYE0480

10. (S)-Methylmalonate semialdehyde:NAD+ oxidoreductase (CoA-propanoylating) (MMTSAO), EC 1.2.1.27
   CoA + (S)-Methylmalonate semialdehyde + NAD+ => CO2 + NADH + Propanoyl-CoA  (cytosol)
   Genes: ABAYE1296 or ABAYE3768